Metabolic pathways - Tenebrio molitor (yellow mealworm) (part 2 of 8)
KEGG pathway tmol01100
Organism: Tenebrio molitor (yellow mealworm) (Eukaryotes > Animals > Insects > Coleoptera)
Genes are placed on KEGG's reference pathway by orthology. The organism may not use every step.
Only part of this genome's gene assignments is listed here.

[Leucine degradation, leucine => acetoacetate + acetyl-CoA (module M00036, complete in this genome)]
Step 1: L-Leucine <=> 4-Methyl-2-oxopentanoate. L-Leucine + 2-Oxoglutarate <=> 4-Methyl-2-oxopentanoate + L-Glutamate (R01090, EC 2.6.1.42). Catalysed by branched-chain amino acid aminotransferase: Bcat (138135083).
Step 2: 4-Methyl-2-oxopentanoate + Enzyme N6-(lipoyl)lysine => [Dihydrolipoyllysine-residue (2-methylpropanoyl)transferase] S-(3-methylbutanoyl)dihydrolipoyllysine. 4-Methyl-2-oxopentanoate + Thiamin diphosphate <=> 3-Methyl-1-hydroxybutyl-ThPP + CO2 (R07601, EC 1.2.4.4). Catalysed by 2-oxoisovalerate dehydrogenase E1 component subunit alpha: BckdhA (138136597); 2-oxoisovalerate dehydrogenase E1 component subunit beta: BckdhB (138136112). Then: 3-Methyl-1-hydroxybutyl-ThPP + Enzyme N6-(lipoyl)lysine <=> [Dihydrolipoyllysine-residue (2-methylpropanoyl)transferase] S-(3-methylbutanoyl)dihydrolipoyllysine + Thiamin diphosphate (R07602, EC 1.2.4.4). Catalysed by 2-oxoisovalerate dehydrogenase E1 component subunit alpha: BckdhA; 2-oxoisovalerate dehydrogenase E1 component subunit beta: BckdhB.
Step 3: [Dihydrolipoyllysine-residue (2-methylpropanoyl)transferase] S-(3-methylbutanoyl)dihydrolipoyllysine <=> 3-Methylbutanoyl-CoA + Enzyme N6-(dihydrolipoyl)lysine. 3-Methylbutanoyl-CoA + Enzyme N6-(dihydrolipoyl)lysine <=> CoA + [Dihydrolipoyllysine-residue (2-methylpropanoyl)transferase] S-(3-methylbutanoyl)dihydrolipoyllysine (R04097, EC 2.3.1.168). Catalysed by 2-oxoisovalerate dehydrogenase E2 component (dihydrolipoyl transacylase): Dbct (138140287).
Step 4: Enzyme N6-(dihydrolipoyl)lysine <=> Enzyme N6-(lipoyl)lysine. Reaction R07618 (138125443), as in step 7 of module M00032.
Step 5: From the product of step 3: 3-Methylbutanoyl-CoA <=> 3-Methylcrotonyl-CoA. Reaction R04095.
Step 6: 3-Methylcrotonyl-CoA <=> 3-Methylglutaconyl-CoA. ATP + 3-Methylcrotonyl-CoA + HCO3- <=> ADP + Orthophosphate + 3-Methylglutaconyl-CoA (R04138, EC 6.4.1.4). Catalysed by 3-methylcrotonyl-CoA carboxylase alpha subunit: Mccc1 (138131557); 3-methylcrotonyl-CoA carboxylase beta subunit: Mccc2 (138124518).
Step 7: 3-Methylglutaconyl-CoA <=> (S)-3-Hydroxy-3-methylglutaryl-CoA. (S)-3-Hydroxy-3-methylglutaryl-CoA <=> 3-Methylglutaconyl-CoA + H2O (R02085, EC 4.2.1.18). Catalysed by methylglutaconyl-CoA hydratase: 138138896.
Step 8: (S)-3-Hydroxy-3-methylglutaryl-CoA <=> Acetoacetate. (S)-3-Hydroxy-3-methylglutaryl-CoA <=> Acetyl-CoA + Acetoacetate (R01360, EC 4.1.3.4). Catalysed by hydroxymethylglutaryl-CoA lyase: Hmgcl (138140447).

[Gluconeogenesis, oxaloacetate => fructose-6P (module M00003, complete in this genome)]
Step 1: Oxaloacetate <=> Phosphoenolpyruvate. GTP + Oxaloacetate <=> GDP + Phosphoenolpyruvate + CO2 (R00431, EC 4.1.1.32). Catalysed by phosphoenolpyruvate carboxykinase (GTP): 138124418. Alternatively: ITP + Oxaloacetate <=> IDP + Phosphoenolpyruvate + CO2 (R00726, EC 4.1.1.32). Catalysed by phosphoenolpyruvate carboxykinase (GTP): 138124418.
Step 2: Phosphoenolpyruvate <=> 2-Phospho-D-glycerate. 2-Phospho-D-glycerate <=> Phosphoenolpyruvate + H2O (R00658, EC 4.2.1.11). Catalysed by enolase 1/2/3: Eno (138125289).
Step 3: 2-Phospho-D-glycerate <=> 3-Phospho-D-glycerate (R01518, EC 5.4.2.11). Catalysed by 2,3-bisphosphoglycerate-dependent phosphoglycerate mutase: 138140495.
Step 4: 3-Phospho-D-glycerate <=> 3-Phospho-D-glyceroyl phosphate. ATP + 3-Phospho-D-glycerate <=> ADP + 3-Phospho-D-glyceroyl phosphate (R01512, EC 2.7.2.3). Catalysed by phosphoglycerate kinase: Pgk (138127910).
Step 5: 3-Phospho-D-glyceroyl phosphate <=> D-Glyceraldehyde 3-phosphate. Reaction R01061 or R01063.
Step 6: D-Glyceraldehyde 3-phosphate <=> Glycerone phosphate (R01015, EC 5.3.1.1). Catalysed by triosephosphate isomerase (TIM): Tpi (138133787).
Step 7: Glycerone phosphate + D-Glyceraldehyde 3-phosphate <=> D-Fructose 1,6-bisphosphate. D-Fructose 1,6-bisphosphate <=> Glycerone phosphate + D-Glyceraldehyde 3-phosphate (R01068, EC 4.1.2.13). Catalysed by fructose-bisphosphate aldolase, class I: Ald1 (138128943).
Step 8: D-Fructose 1,6-bisphosphate <=> D-Fructose 6-phosphate. D-Fructose 1,6-bisphosphate + H2O <=> D-Fructose 6-phosphate + Orthophosphate (R00762, EC 3.1.3.11). Catalysed by fructose-1,6-bisphosphatase I: 138131858, fbp (138134816).

[Heme biosynthesis, animals and fungi, glycine => heme (module M00868, complete in this genome)]
Step 1: Glycine <=> 5-Aminolevulinate. Succinyl-CoA + Glycine <=> 5-Aminolevulinate + CoA + CO2 (R00830, EC 2.3.1.37). Catalysed by 5-aminolevulinate synthase: Alas (138140423).
Step 2: 5-Aminolevulinate <=> Porphobilinogen. 2 5-Aminolevulinate <=> Porphobilinogen + 2 H2O (R00036, EC 4.2.1.24). Catalysed by porphobilinogen synthase: Pbgs (138123909).
Step 3: Porphobilinogen <=> Hydroxymethylbilane. 4 Porphobilinogen + H2O <=> Hydroxymethylbilane + 4 Ammonia (R00084, EC 2.5.1.61). Catalysed by hydroxymethylbilane synthase: l(3)02640 (138130752).
Step 4: Hydroxymethylbilane <=> Uroporphyrinogen III. Hydroxymethylbilane <=> Uroporphyrinogen III + H2O (R03165, EC 4.2.1.75). Catalysed by uroporphyrinogen-III synthase: 138126813.
Step 5: Uroporphyrinogen III <=> Coproporphyrinogen III. Uroporphyrinogen III <=> Coproporphyrinogen III + 4 CO2 (R03197, EC 4.1.1.37). Catalysed by uroporphyrinogen decarboxylase: Urod (138139934).
Step 6: Coproporphyrinogen III <=> Protoporphyrinogen IX. Coproporphyrinogen III + Oxygen <=> Protoporphyrinogen IX + 2 CO2 + 2 H2O (R03220, EC 1.3.3.3). Catalysed by coproporphyrinogen III oxidase: Coprox (138135128).
Step 7: Protoporphyrinogen IX <=> Protoporphyrin. Protoporphyrinogen IX + 3 Oxygen <=> Protoporphyrin + 3 Hydrogen peroxide (R03222, EC 1.3.3.4). Catalysed by protoporphyrinogen/coproporphyrinogen III oxidase: Ppox (138135866).
Step 8: Protoporphyrin <=> Heme. Protoporphyrin + Fe2+ <=> Heme + 2 H+ (R00310, EC 4.98.1.1). Catalysed by protoporphyrin/coproporphyrin ferrochelatase: FeCH (138139921).

[Adenine ribonucleotide degradation, AMP => Urate (module M00958, complete in this genome)]
Step 1: AMP <=> IMP. AMP + H2O <=> IMP + Ammonia (R00181, EC 3.5.4.6). Catalysed by AMP deaminase: AMPdeam (138123648).
Step 2: IMP <=> Inosine. IMP + H2O <=> Inosine + Orthophosphate (R01126, EC 3.1.3.5). Catalysed by 5'-nucleotidase: 138124556, Nt5b (138136758); 5'-nucleotidase: 138137930.
Step 3: From the substrate of step 1: AMP <=> Adenosine. AMP + H2O <=> Adenosine + Orthophosphate (R00183, EC 3.1.3.5). Catalysed by 5'-nucleotidase: 138124556, Nt5b; 5'-nucleotidase: 138137930.
Step 4: Adenosine <=> Inosine. Reaction R01560.
Step 5: Inosine <=> Hypoxanthine. Inosine + Orthophosphate <=> Hypoxanthine + alpha-D-Ribose 1-phosphate (R01863, EC 2.4.2.1). Catalysed by purine-nucleoside phosphorylase: 138141510.
Step 6: Hypoxanthine <=> Xanthine. Hypoxanthine + NAD+ + H2O <=> Xanthine + NADH + H+ (R01768, EC 1.17.1.4). Catalysed by xanthine dehydrogenase/oxidase: 138140196, 138140197. Alternatively: Hypoxanthine + Oxygen + H2O <=> Xanthine + Hydrogen peroxide (R01769, EC 1.17.3.2). Catalysed by xanthine dehydrogenase/oxidase: 138140196, 138140197.
Step 7: Xanthine <=> Urate. Xanthine + NAD+ + H2O <=> Urate + NADH + H+ (R02103, EC 1.17.1.4). Catalysed by xanthine dehydrogenase/oxidase: 138140196, 138140197. Alternatively: Xanthine + H2O + Oxygen <=> Urate + Hydrogen peroxide (R02107, EC 1.17.3.2). Catalysed by xanthine dehydrogenase/oxidase: 138140196, 138140197.

[De novo purine biosynthesis, PRPP + glutamine => IMP (module M00048, complete in this genome)]
Step 1: 5-Phospho-alpha-D-ribose 1-diphosphate + L-Glutamine <=> 5-Phosphoribosylamine. Reaction R01072.
Step 2: 5-Phosphoribosylamine <=> 5'-Phosphoribosylglycinamide. ATP + 5-Phosphoribosylamine + Glycine <=> ADP + Orthophosphate + 5'-Phosphoribosylglycinamide (R04144, EC 6.3.4.13). Catalysed by phosphoribosylamine--glycine ligase / phosphoribosylglycinamide formyltransferase / phosphoribosylformylglycinamidine cyclo-ligase: Gart (138138452).
Step 3: 5'-Phosphoribosylglycinamide <=> 5'-Phosphoribosyl-N-formylglycinamide. 10-Formyltetrahydrofolate + 5'-Phosphoribosylglycinamide <=> Tetrahydrofolate + 5'-Phosphoribosyl-N-formylglycinamide (R04325, EC 2.1.2.2). Catalysed by phosphoribosylamine--glycine ligase / phosphoribosylglycinamide formyltransferase / phosphoribosylformylglycinamidine cyclo-ligase: Gart.
Step 4: 5'-Phosphoribosyl-N-formylglycinamide <=> 2-(Formamido)-N1-(5'-phosphoribosyl)acetamidine. ATP + 5'-Phosphoribosyl-N-formylglycinamide + L-Glutamine + H2O <=> ADP + Orthophosphate + 2-(Formamido)-N1-(5'-phosphoribosyl)acetamidine + L-Glutamate (R04463, EC 6.3.5.3). Catalysed by phosphoribosylformylglycinamidine synthase: Pfas (138133681).
Step 5: 2-(Formamido)-N1-(5'-phosphoribosyl)acetamidine <=> Aminoimidazole ribotide. ATP + 2-(Formamido)-N1-(5'-phosphoribosyl)acetamidine <=> ADP + Orthophosphate + Aminoimidazole ribotide (R04208, EC 6.3.3.1). Catalysed by phosphoribosylamine--glycine ligase / phosphoribosylglycinamide formyltransferase / phosphoribosylformylglycinamidine cyclo-ligase: Gart.
Step 6: Aminoimidazole ribotide <=> 5-Carboxyamino-1-(5-phospho-D-ribosyl)imidazole. Reaction R07404.
Step 7: 5-Carboxyamino-1-(5-phospho-D-ribosyl)imidazole <=> 1-(5-Phospho-D-ribosyl)-5-amino-4-imidazolecarboxylate. Reaction R07405.
Step 8: 1-(5-Phospho-D-ribosyl)-5-amino-4-imidazolecarboxylate <=> 1-(5'-Phosphoribosyl)-5-amino-4-(N-succinocarboxamide)-imidazole. Reaction R04591.
Step 9: 1-(5'-Phosphoribosyl)-5-amino-4-(N-succinocarboxamide)-imidazole <=> 1-(5'-Phosphoribosyl)-5-amino-4-imidazolecarboxamide. 1-(5'-Phosphoribosyl)-5-amino-4-(N-succinocarboxamide)-imidazole <=> Fumarate + 1-(5'-Phosphoribosyl)-5-amino-4-imidazolecarboxamide (R04559, EC 4.3.2.2). Catalysed by adenylosuccinate lyase: Adsl (138139478).
Step 10: 1-(5'-Phosphoribosyl)-5-amino-4-imidazolecarboxamide <=> 1-(5'-Phosphoribosyl)-5-formamido-4-imidazolecarboxamide. 10-Formyltetrahydrofolate + 1-(5'-Phosphoribosyl)-5-amino-4-imidazolecarboxamide <=> Tetrahydrofolate + 1-(5'-Phosphoribosyl)-5-formamido-4-imidazolecarboxamide (R04560, EC 2.1.2.3). Catalysed by phosphoribosylaminoimidazolecarboxamide formyltransferase / IMP cyclohydrolase: 138135753.
Step 11: 1-(5'-Phosphoribosyl)-5-formamido-4-imidazolecarboxamide <=> IMP. IMP + H2O <=> 1-(5'-Phosphoribosyl)-5-formamido-4-imidazolecarboxamide (R01127, EC 3.5.4.10). Catalysed by phosphoribosylaminoimidazolecarboxamide formyltransferase / IMP cyclohydrolase: 138135753.

[Malonate semialdehyde pathway, propanoyl-CoA => acetyl-CoA (module M00013, complete in this genome)]
Step 1: Propanoyl-CoA <=> Propenoyl-CoA. Electron-transferring flavoprotein + Propanoyl-CoA <=> Reduced electron-transferring flavoprotein + Propenoyl-CoA (R04432, EC 1.3.8.1). Catalysed by butyryl-CoA dehydrogenase: Arc42, 138138379. Alternatively: Propanoyl-CoA + Oxygen <=> Propenoyl-CoA + Hydrogen peroxide (R12356, EC 1.3.3.6). Catalysed by acyl-CoA oxidase: 138126181.
Step 2: Propenoyl-CoA <=> 3-Hydroxypropionyl-CoA. 3-Hydroxypropionyl-CoA <=> Propenoyl-CoA + H2O (R03045, EC 4.2.1.17). Catalysed by enoyl-CoA hydratase: Echs1; enoyl-CoA hydratase / long-chain 3-hydroxyacyl-CoA dehydrogenase: Mtpalpha.
Step 3: 3-Hydroxypropionyl-CoA <=> 3-Hydroxypropanoate. 3-Hydroxypropanoate + CoA <=> 3-Hydroxypropionyl-CoA + H2O (R03158, EC 3.1.2.4). Catalysed by 3-hydroxyisobutyryl-CoA hydrolase: Hibch (138137193).
Step 4: 3-Hydroxypropanoate <=> 3-Oxopropanoate. 3-Hydroxypropanoate + NAD+ <=> 3-Oxopropanoate + NADH + H+ (R01608, EC 1.1.1.59). Catalysed by 3-hydroxyisobutyrate/3-hydroxypropionate dehydrogenase: 138123632.
Step 5: 3-Oxopropanoate <=> Acetyl-CoA. 3-Oxopropanoate + CoA + NAD+ <=> Acetyl-CoA + CO2 + NADH + H+ (R00705, EC 1.2.1.18, 1.2.1.27). Catalysed by malonate-semialdehyde dehydrogenase (acetylating) / methylmalonate-semialdehyde dehydrogenase: 138134228. Alternatively: 3-Oxopropanoate + CoA + NADP+ <=> Acetyl-CoA + CO2 + NADPH + H+ (R00706, EC 1.2.1.18). Catalysed by malonate-semialdehyde dehydrogenase (acetylating) / methylmalonate-semialdehyde dehydrogenase: 138134228.

[Heparan sulfate degradation (module M00078, complete in this genome)]
Step 1: Heparan sulfate <=> (GlcA)2 (GlcN)1 (GlcNAc)1 (LIdoA)1 (S)4. Heparan sulfate + H2O <=> Heparan sulfate + G13034 (R07811, EC 3.2.1.166). Catalysed by heparanase: 138132502.
Step 2: (GlcA)2 (GlcN)1 (GlcNAc)1 (LIdoA)1 (S)4 <=> (GlcA)2 (GlcN)1 (GlcNAc)1 (LIdoA)1 (S)3. G13034 + H2O <=> G13035 + Sulfate (R07812, EC 3.1.6.13). Catalysed by iduronate 2-sulfatase: Ids (138132736).
Step 3: (GlcA)2 (GlcN)1 (GlcNAc)1 (LIdoA)1 (S)3 <=> (GlcA)2 (GlcN)1 (GlcNAc)1 (S)3. G13035 + H2O <=> G13036 + L-Iduronic acid (R07813, EC 3.2.1.76). Catalysed by L-iduronidase: Idua (138135858).
Step 4: (GlcA)2 (GlcN)1 (GlcNAc)1 (S)3 <=> (GlcA)2 (GlcN)1 (GlcNAc)1 (S)2. G13036 + H2O <=> G13037 + Sulfate (R07814, EC 3.10.1.1). Catalysed by N-sulfoglucosamine sulfohydrolase: Sgsh (138138884).
Step 5: (GlcA)2 (GlcN)1 (GlcNAc)1 (S)2 <=> (GlcA)2 (GlcNAc)2 (S)2. Acetyl-CoA + G13037 <=> CoA + G13038 (R07815, EC 2.3.1.78). Catalysed by heparan-alpha-glucosaminide N-acetyltransferase: 138123578, Hgsnat (138128232).
Step 6: (GlcA)2 (GlcNAc)2 (S)2 <=> (GlcA)2 (GlcNAc)1 (S)2. Reaction R07816.
Step 7: (GlcA)2 (GlcNAc)1 (S)2 <=> (GlcA)2 (GlcNAc)1 (S)1. Reaction R07817.
Step 8: (GlcA)2 (GlcNAc)1 (S)1 <=> (GlcA)1 (GlcNAc)1 (S)1. G13040 + H2O <=> G09660 + D-Glucuronate (R07818, EC 3.2.1.31). Catalysed by beta-glucuronidase: 138138118, 138138119, 138138192.
Step 9: (GlcA)1 (GlcNAc)1 (S)1 <=> (GlcA)1 (GlcNAc)1. G09660 + H2O <=> G02632 + Sulfate (R07819, EC 3.1.6.14). Catalysed by N-acetylglucosamine-6-sulfatase: 138129819.

[Pyrimidine deoxyribonucleotide biosynthesis, UDP => dTTP (module M00938, complete in this genome)]
Step 1: UDP <=> dUDP. dUDP + Thioredoxin disulfide + H2O <=> Thioredoxin + UDP (R02018, EC 1.17.4.1). Catalysed by ribonucleoside-diphosphate reductase subunit M2: RnrS (138132040).
Step 2: dUDP <=> dUTP. ATP + dUDP <=> ADP + dUTP (R02331, EC 2.7.4.6). Catalysed by nucleoside-diphosphate kinase: nmdyn-D7 (138123294), awd (138141318); adenylate/nucleoside-diphosphate kinase: 138127125.
Step 3: dUTP <=> dUMP. dUTP + H2O <=> dUMP + Diphosphate (R02100, EC 3.6.1.23). Catalysed by dUTP diphosphatase: dUTPase (138122883), 138140779, 138140940.
Step 4: dUMP <=> dTMP. dUMP + 5,10-Methylenetetrahydrofolate <=> Dihydrofolate + dTMP (R02101, EC 2.1.1.45). Catalysed by thymidylate synthase: Ts (138134265). Alternatively: 5,10-Methylenetetrahydrofolate + dUMP + NADPH + H+ <=> Tetrahydrofolate + dTMP + NADP+ (R06613, EC 2.1.1.148). Catalysed by thymidylate synthase (FAD): 138140859.
Step 5: dTMP <=> dTDP. ATP + dTMP <=> ADP + dTDP (R02094, EC 2.7.4.9). Catalysed by dTMP kinase: 138137923.
Step 6: dTDP <=> dTTP. ATP + dTDP <=> ADP + dTTP (R02093, EC 2.7.4.6). Catalysed by nucleoside-diphosphate kinase: nmdyn-D7, awd; adenylate/nucleoside-diphosphate kinase: 138127125.

[Pyrimidine degradation, uracil => beta-alanine, thymine => 3-aminoisobutanoate (module M00046, complete in this genome)]
Step 1: Uracil <=> 5,6-Dihydrouracil. 5,6-Dihydrouracil + NADP+ <=> Uracil + NADPH + H+ (R00978, EC 1.3.1.2). Catalysed by dihydropyrimidine dehydrogenase (NADP+): su(r) (138126541).
Step 2: 5,6-Dihydrouracil <=> 3-Ureidopropionate. 5,6-Dihydrouracil + H2O <=> 3-Ureidopropionate (R02269, EC 3.5.2.2). Catalysed by dihydropyrimidinase: CRMP (138139985).
Step 3: 3-Ureidopropionate <=> beta-Alanine. 3-Ureidopropionate + H2O <=> beta-Alanine + CO2 + Ammonia (R00905, EC 3.5.1.6). Catalysed by beta-ureidopropionase: pyd3 (138129516).
Step 4: New starting compound: Thymine <=> (R)-5,6-Dihydrothymine. (R)-5,6-Dihydrothymine + NADP+ <=> Thymine + NADPH + H+ (R01415, EC 1.3.1.2). Catalysed by dihydropyrimidine dehydrogenase (NADP+): su(r).
Step 5: (R)-5,6-Dihydrothymine <=> (R)-3-Ureidoisobutyrate. (R)-5,6-Dihydrothymine + H2O <=> (R)-3-Ureidoisobutyrate (R03055, EC 3.5.2.2). Catalysed by dihydropyrimidinase: CRMP.
Step 6: (R)-3-Ureidoisobutyrate <=> (R)-3-Amino-2-methylpropanoate. (R)-3-Ureidoisobutyrate + H2O <=> (R)-3-Amino-2-methylpropanoate + CO2 + Ammonia (R04666, EC 3.5.1.6). Catalysed by beta-ureidopropionase: pyd3.

[Citrate cycle, second carbon oxidation, 2-oxoglutarate => oxaloacetate (module M00011, complete in this genome)]
Step 1: 2-Oxoglutarate + Enzyme N6-(lipoyl)lysine => [Dihydrolipoyllysine-residue succinyltransferase] S-succinyldihydrolipoyllysine. 2-Oxoglutarate + Thiamin diphosphate <=> 3-Carboxy-1-hydroxypropyl-ThPP + CO2 (R00621, EC 1.2.4.2). Catalysed by 2-oxoglutarate dehydrogenase E1 component: 138132077. Then: 3-Carboxy-1-hydroxypropyl-ThPP + Enzyme N6-(lipoyl)lysine <=> [Dihydrolipoyllysine-residue succinyltransferase] S-succinyldihydrolipoyllysine + Thiamin diphosphate (R03316, EC 1.2.4.2). Catalysed by 2-oxoglutarate dehydrogenase E1 component: 138132077. Alternatively: 2-Oxoglutarate + Enzyme N6-(lipoyl)lysine <=> [Dihydrolipoyllysine-residue succinyltransferase] S-succinyldihydrolipoyllysine + CO2 (R01700, EC 1.2.4.2). Catalysed by 2-oxoglutarate dehydrogenase E1 component: 138132077.
Step 2: [Dihydrolipoyllysine-residue succinyltransferase] S-succinyldihydrolipoyllysine => Succinyl-CoA + Enzyme N6-(dihydrolipoyl)lysine. Succinyl-CoA + Enzyme N6-(dihydrolipoyl)lysine <=> CoA + [Dihydrolipoyllysine-residue succinyltransferase] S-succinyldihydrolipoyllysine (R02570, EC 2.3.1.61). Catalysed by 2-oxoglutarate dehydrogenase E2 component (dihydrolipoamide succinyltransferase): 138123214.
Step 3: Enzyme N6-(dihydrolipoyl)lysine <=> Enzyme N6-(lipoyl)lysine. Reaction R07618 (138125443), as in step 7 of module M00032.
Step 4: Succinyl-CoA <=> Succinate. GTP + Succinate + CoA <=> GDP + Orthophosphate + Succinyl-CoA (R00432, EC 6.2.1.4). Catalysed by succinyl-CoA synthetase alpha subunit: 138122792, Scsalpha1 (138139865); succinyl-CoA synthetase beta subunit: ScsbetaA (138130144), ScsbetaG (138139975). Alternatively: ITP + Succinate + CoA <=> IDP + Orthophosphate + Succinyl-CoA (R00727, EC 6.2.1.4). Catalysed by succinyl-CoA synthetase alpha subunit: 138122792, Scsalpha1; succinyl-CoA synthetase beta subunit: ScsbetaA, ScsbetaG.
Step 5: Succinate <=> Fumarate. Quinone + Succinate <=> Hydroquinone + Fumarate (R02164, EC 1.3.5.1). Catalysed by succinate dehydrogenase (ubiquinone) flavoprotein subunit: 138134039, SdhA (138139126); succinate dehydrogenase (ubiquinone) iron-sulfur subunit: SdhB (138125299), 138130859; succinate dehydrogenase (ubiquinone) cytochrome b560 subunit: 138135191; succinate dehydrogenase (ubiquinone) membrane anchor subunit: SdhD (138123030).
Step 6: Fumarate <=> (S)-Malate. (S)-Malate <=> Fumarate + H2O (R01082, EC 4.2.1.2). Catalysed by fumarate hydratase, class II: 138131221.
Step 7: (S)-Malate <=> Oxaloacetate. (S)-Malate + NAD+ <=> Oxaloacetate + NADH + H+ (R00342, EC 1.1.1.37). Catalysed by malate dehydrogenase: Mdh1 (138133878); malate dehydrogenase: 138132962.

[Glucuronate pathway (uronate pathway) (module M00014, complete in this genome)]
Step 1: UDP-glucose <=> UDP-glucuronate. UDP-glucose + H2O + 2 NAD+ <=> UDP-glucuronate + 2 NADH + 2 H+ (R00286, EC 1.1.1.22). Catalysed by UDPglucose 6-dehydrogenase: sgl (138141484).
Step 2: UDP-glucuronate <=> beta-D-Glucuronoside. UDP-glucuronate + ROH <=> UDP + beta-D-Glucuronoside (R01383, EC 2.4.1.17). Catalysed by glucuronosyltransferase: 138126027, 138130291, 138136672.
Step 3: beta-D-Glucuronoside <=> D-Glucuronate. H2O + beta-D-Glucuronoside <=> D-Glucuronate + Alcohol (R01478, EC 3.2.1.31). Catalysed by beta-glucuronidase: 138138118, 138138119, 138138192.
Step 4: D-Glucuronate <=> L-Gulonate. L-Gulonate + NADP+ <=> D-Glucuronate + NADPH + H+ (R01481, EC 1.1.1.2). Catalysed by alcohol dehydrogenase (NADP+): 138122838.
Step 5: L-Gulonate <=> 3-Dehydro-L-gulonate. L-Gulonate + NAD+ <=> 3-Dehydro-L-gulonate + NADH + H+ (R02640, EC 1.1.1.45). Catalysed by L-gulonate 3-dehydrogenase: Had1 (138127915).
Step 6: 3-Dehydro-L-gulonate <=> L-Xylulose. Reaction R01905.
Step 7: L-Xylulose <=> Xylitol. Reaction R01904.
Step 8: Xylitol <=> D-Xylulose. Reaction R01896.
Step 9: D-Xylulose <=> D-Xylulose 5-phosphate. ATP + D-Xylulose <=> ADP + D-Xylulose 5-phosphate (R01639, EC 2.7.1.17). Catalysed by xylulokinase: 138136047.

[Tetrahydrobiopterin biosynthesis, GTP => BH4 (module M00842, complete in this genome)]
Step 1: GTP <=> Formamidopyrimidine nucleoside triphosphate. GTP + H2O <=> Formamidopyrimidine nucleoside triphosphate (R00428, EC 3.5.4.16). Catalysed by GTP cyclohydrolase IA: Pu (138122283).
Step 2: Formamidopyrimidine nucleoside triphosphate <=> 2,5-Diaminopyrimidine nucleoside triphosphate. Formamidopyrimidine nucleoside triphosphate + H2O <=> 2,5-Diaminopyrimidine nucleoside triphosphate + Formate (R05046, EC 3.5.4.16). Catalysed by GTP cyclohydrolase IA: Pu.
Step 3: 2,5-Diaminopyrimidine nucleoside triphosphate <=> 2,5-Diamino-6-(5'-triphosphoryl-3',4'-trihydroxy-2'-oxopentyl)-amino-4-oxopyrimidine (R05048, EC 3.5.4.16). Catalysed by GTP cyclohydrolase IA: Pu.
Step 4: 2,5-Diamino-6-(5'-triphosphoryl-3',4'-trihydroxy-2'-oxopentyl)-amino-4-oxopyrimidine <=> 7,8-Dihydroneopterin 3'-triphosphate. 7,8-Dihydroneopterin 3'-triphosphate + H2O <=> 2,5-Diamino-6-(5'-triphosphoryl-3',4'-trihydroxy-2'-oxopentyl)-amino-4-oxopyrimidine (R04639, EC 3.5.4.16). Catalysed by GTP cyclohydrolase IA: Pu.
Step 5: 7,8-Dihydroneopterin 3'-triphosphate <=> 6-Pyruvoyltetrahydropterin. 7,8-Dihydroneopterin 3'-triphosphate <=> 6-Pyruvoyltetrahydropterin + Triphosphate (R04286, EC 4.2.3.12). Catalysed by 6-pyruvoyltetrahydropterin/6-carboxytetrahydropterin synthase: purple (138128158).
Step 6: 6-Pyruvoyltetrahydropterin <=> Tetrahydrobiopterin. Tetrahydrobiopterin + 2 NADP+ <=> 6-Pyruvoyltetrahydropterin + 2 NADPH + 2 H+ (R08208, EC 1.1.1.153). Catalysed by sepiapterin reductase: 138139253.

[Guanine ribonucleotide biosynthesis, IMP => GDP,GTP (module M00050, complete in this genome)]
Step 1: IMP <=> Xanthosine 5'-phosphate. IMP + NAD+ + H2O <=> Xanthosine 5'-phosphate + NADH + H+ (R01130, EC 1.1.1.205). Catalysed by IMP dehydrogenase: ras (138140284).
Step 2: Xanthosine 5'-phosphate <=> GMP. ATP + Xanthosine 5'-phosphate + Ammonia <=> AMP + Diphosphate + GMP (R01230, EC 6.3.5.2). Catalysed by GMP synthase (glutamine-hydrolysing): bur (138138011). Alternatively: ATP + Xanthosine 5'-phosphate + L-Glutamine + H2O <=> AMP + Diphosphate + GMP + L-Glutamate (R01231, EC 6.3.5.2). Catalysed by GMP synthase (glutamine-hydrolysing): bur.
Step 3: GMP <=> GDP. ATP + GMP <=> ADP + GDP (R00332, EC 2.7.4.8). Catalysed by guanylate kinase: 138140288.
Step 4: GDP <=> GTP. ATP + GDP <=> ADP + GTP (R00330, EC 2.7.4.6). Catalysed by nucleoside-diphosphate kinase: nmdyn-D7, awd; adenylate/nucleoside-diphosphate kinase: 138127125.

[Pyrimidine ribonucleotide biosynthesis, UMP => UDP/UTP,CDP/CTP (module M00052, complete in this genome)]
Step 1: UMP <=> UDP. ATP + UMP <=> ADP + UDP (R00158, EC 2.7.4.14). Catalysed by UMP-CMP kinase: 138123827, Dak1 (138140484).
Step 2: UDP <=> UTP. ATP + UDP <=> ADP + UTP (R00156, EC 2.7.4.6). Catalysed by nucleoside-diphosphate kinase: nmdyn-D7, awd; adenylate/nucleoside-diphosphate kinase: 138127125.
Step 3: UTP <=> CTP. ATP + UTP + Ammonia <=> ADP + Orthophosphate + CTP (R00571, EC 6.3.4.2). Catalysed by CTP synthase: Ctps (138122440). Alternatively: ATP + UTP + L-Glutamine + H2O <=> ADP + Orthophosphate + CTP + L-Glutamate (R00573, EC 6.3.4.2). Catalysed by CTP synthase: Ctps.
Step 4: CTP <=> CDP. ATP + CDP <=> ADP + CTP (R00570, EC 2.7.4.6). Catalysed by nucleoside-diphosphate kinase: nmdyn-D7, awd; adenylate/nucleoside-diphosphate kinase: 138127125.

[C1-unit interconversion, eukaryotes (module M00141, complete in this genome)]
Step 1: Tetrahydrofolate <=> 5,10-Methylenetetrahydrofolate. 5,10-Methylenetetrahydrofolate + Glycine + H2O <=> Tetrahydrofolate + L-Serine (R00945, EC 2.1.2.1). Catalysed by glycine hydroxymethyltransferase: Shmt (138138946).
Step 2: 5,10-Methylenetetrahydrofolate <=> 5,10-Methenyltetrahydrofolate. 5,10-Methylenetetrahydrofolate + NADP+ <=> 5,10-Methenyltetrahydrofolate + NADPH (R01220, EC 1.5.1.5). Catalysed by methylenetetrahydrofolate dehydrogenase (NADP+) / methenyltetrahydrofolate cyclohydrolase / formyltetrahydrofolate synthetase: pug (138123365), 138123367. Alternatively: 5,10-Methylenetetrahydrofolate + NAD+ <=> 5,10-Methenyltetrahydrofolate + NADH (R01218, EC 1.5.1.15). Catalysed by methylenetetrahydrofolate dehydrogenase(NAD+) / 5,10-methenyltetrahydrofolate cyclohydrolase: Nmdmc (138137714).
Step 3: 5,10-Methenyltetrahydrofolate <=> 10-Formyltetrahydrofolate. 5,10-Methenyltetrahydrofolate + H2O <=> 10-Formyltetrahydrofolate + H+ (R01655, EC 3.5.4.9). Catalysed by methylenetetrahydrofolate dehydrogenase (NADP+) / methenyltetrahydrofolate cyclohydrolase / formyltetrahydrofolate synthetase: pug, 138123367; methylenetetrahydrofolate dehydrogenase(NAD+) / 5,10-methenyltetrahydrofolate cyclohydrolase: Nmdmc.
Step 4: 10-Formyltetrahydrofolate <=> Tetrahydrofolate. Tetrahydrofolate + Formate + ATP <=> ADP + Orthophosphate + 10-Formyltetrahydrofolate (R00943, EC 6.3.4.3). Catalysed by methylenetetrahydrofolate dehydrogenase (NADP+) / methenyltetrahydrofolate cyclohydrolase / formyltetrahydrofolate synthetase: pug, 138123367.

[Tyrosine degradation, tyrosine => homogentisate (module M00044, complete in this genome)]
Step 1: L-Tyrosine <=> 3-(4-Hydroxyphenyl)pyruvate. L-Tyrosine + 2-Oxoglutarate <=> 3-(4-Hydroxyphenyl)pyruvate + L-Glutamate (R00734, EC 2.6.1.1, 2.6.1.5). Catalysed by tyrosine aminotransferase: Tat (138131454); aspartate aminotransferase, cytoplasmic: 138132215; aspartate aminotransferase, mitochondrial: Got2 (138130642).
Step 2: 3-(4-Hydroxyphenyl)pyruvate <=> Homogentisate. 3-(4-Hydroxyphenyl)pyruvate + Oxygen <=> Homogentisate + CO2 (R02521, EC 1.13.11.27). Catalysed by 4-hydroxyphenylpyruvate dioxygenase: Hpd (138126765).
Step 3: Homogentisate <=> 4-Maleylacetoacetate. Homogentisate + Oxygen <=> 4-Maleylacetoacetate (R02519, EC 1.13.11.5). Catalysed by homogentisate 1,2-dioxygenase: hgo (138138179).
Step 4: 4-Maleylacetoacetate <=> 4-Fumarylacetoacetate (R03181, EC 5.2.1.2). Catalysed by maleylacetoacetate isomerase: 138122841.
Step 5: 4-Fumarylacetoacetate <=> Acetoacetate + Fumarate. Acetoacetate + Fumarate <=> 4-Fumarylacetoacetate + H2O (R01364, EC 3.7.1.2). Catalysed by fumarylacetoacetase: Faa (138123581).

[Coenzyme A biosynthesis, pantothenate => CoA (module M00120, complete in this genome)]
Step 1: Pantothenate <=> D-4'-Phosphopantothenate. ATP + Pantothenate <=> ADP + D-4'-Phosphopantothenate (R03018, EC 2.7.1.33). Catalysed by type II pantothenate kinase: 138131680, fbl (138135527).
Step 2: D-4'-Phosphopantothenate <=> (R)-4'-Phosphopantothenoyl-L-cysteine. ATP + D-4'-Phosphopantothenate + L-Cysteine <=> AMP + Diphosphate + (R)-4'-Phosphopantothenoyl-L-cysteine (R04230, EC 6.3.2.51). Catalysed by phosphopantothenate---cysteine ligase (ATP): Ppcs (138136598).
Step 3: (R)-4'-Phosphopantothenoyl-L-cysteine <=> Pantetheine 4'-phosphate. (R)-4'-Phosphopantothenoyl-L-cysteine <=> Pantetheine 4'-phosphate + CO2 (R03269, EC 4.1.1.36). Catalysed by phosphopantothenoylcysteine decarboxylase: Ppcdc (138140939).
Step 4: Pantetheine 4'-phosphate <=> Dephospho-CoA. ATP + Pantetheine 4'-phosphate <=> Diphosphate + Dephospho-CoA (R03035, EC 2.7.7.3). Catalysed by phosphopantetheine adenylyltransferase / dephospho-CoA kinase: 138138161.
Step 5: Dephospho-CoA <=> CoA. ATP + Dephospho-CoA <=> ADP + CoA (R00130, EC 2.7.1.24). Catalysed by phosphopantetheine adenylyltransferase / dephospho-CoA kinase: 138138161.

[C5 isoprenoid biosynthesis, mevalonate pathway (module M00095, complete in this genome)]
Step 1: Acetyl-CoA <=> Acetoacetyl-CoA. Reaction R00238 (Acat1, Acat2, yip2, Mtpbeta), as in step 28 of module M00087.
Step 2: Acetoacetyl-CoA + Acetyl-CoA <=> (S)-3-Hydroxy-3-methylglutaryl-CoA. Reaction R01978.
Step 3: (S)-3-Hydroxy-3-methylglutaryl-CoA <=> (R)-Mevalonate. Reaction R02082.
Step 4: (R)-Mevalonate <=> (R)-5-Phosphomevalonate. ATP + (R)-Mevalonate <=> ADP + (R)-5-Phosphomevalonate (R02245, EC 2.7.1.36). Catalysed by mevalonate kinase: Mvk (138128854).
Step 5: (R)-5-Phosphomevalonate <=> (R)-5-Diphosphomevalonate. ATP + (R)-5-Phosphomevalonate <=> ADP + (R)-5-Diphosphomevalonate (R03245, EC 2.7.4.2). Catalysed by phosphomevalonate kinase: Pmvk (138134983).
Step 6: (R)-5-Diphosphomevalonate <=> Isopentenyl diphosphate. ATP + (R)-5-Diphosphomevalonate <=> ADP + Orthophosphate + Isopentenyl diphosphate + CO2 (R01121, EC 4.1.1.33). Catalysed by diphosphomevalonate decarboxylase: Mvd (138139461).
Step 7: Isopentenyl diphosphate <=> Dimethylallyl diphosphate (R01123, EC 5.3.3.2). Catalysed by isopentenyl-diphosphate Delta-isomerase: Idi (138123701).

[N-glycan precursor trimming (module M00073, complete in this genome)]
Step 1: (Glc)3 (GlcNAc)2 (Man)9 (Asn)1 <=> (Glc)2 (GlcNAc)2 (Man)9 (Asn)1. H2O + G00009 <=> beta-D-Glucose + G00171 (R05979, EC 3.2.1.106). Catalysed by mannosyl-oligosaccharide glucosidase: GCS1 (138136303).
Step 2: (Glc)2 (GlcNAc)2 (Man)9 (Asn)1 <=> (Glc)1 (GlcNAc)2 (Man)9 (Asn)1. H2O + G00171 <=> D-Glucose + G00010 (R05980, EC 3.2.1.207). Catalysed by mannosyl-oligosaccharide alpha-1,3-glucosidase: 138136554, 138136556.
Step 3: (Glc)1 (GlcNAc)2 (Man)9 (Asn)1 <=> (GlcNAc)2 (Man)9 (Asn)1. H2O + G00010 <=> D-Glucose + G00011 (R05981, EC 3.2.1.207). Catalysed by mannosyl-oligosaccharide alpha-1,3-glucosidase: 138136554, 138136556.
Step 4: (GlcNAc)2 (Man)9 (Asn)1 <=> (GlcNAc)2 (Man)8 (Asn)1. H2O + G00011 <=> D-Mannose + G10694 (R06722, EC 3.2.1.209). Catalysed by endoplasmic reticulum Man9GlcNAc2 1,2-alpha-mannosidase: alpha-Man-Ib (138122108).
Step 5: (GlcNAc)2 (Man)8 (Asn)1 <=> (GlcNAc)2 (Man)5 (Asn)1. G10694 + 3 H2O <=> G00012 + 3 D-Mannose (R12479, EC 3.2.1.113). Catalysed by mannosyl-oligosaccharide alpha-1,2-mannosidase: 138136170.

[Molybdenum cofactor biosynthesis, GTP => molybdenum cofactor (module M00880, complete in this genome)]
Step 1: GTP <=> (8S)-3',8-Cyclo-7,8-dihydroguanosine 5'-triphosphate. GTP + S-Adenosyl-L-methionine + Reduced acceptor <=> (8S)-3',8-Cyclo-7,8-dihydroguanosine 5'-triphosphate + 5'-Deoxyadenosine + L-Methionine + Acceptor (R09394, EC 4.1.99.22). Catalysed by GTP 3',8-cyclase / cyclic pyranopterin monophosphate synthase: Mocs1 (138134518).
Step 2: (8S)-3',8-Cyclo-7,8-dihydroguanosine 5'-triphosphate <=> Precursor Z. (8S)-3',8-Cyclo-7,8-dihydroguanosine 5'-triphosphate + H2O <=> Precursor Z + Diphosphate (R11372, EC 4.6.1.17). Catalysed by GTP 3',8-cyclase / cyclic pyranopterin monophosphate synthase: Mocs1.
Step 3: Precursor Z <=> Molybdopterin. Precursor Z + 2 Thiocarboxy-[sulfur-carrier protein] <=> Molybdopterin + 2 Sulfur-carrier protein (R09395, EC 2.8.1.12). Catalysed by molybdopterin synthase catalytic subunit: Mocs2B (138124198).
Step 4: Molybdopterin <=> Adenylated molybdopterin. ATP + Molybdopterin <=> Diphosphate + Adenylated molybdopterin (R09726, EC 2.7.7.75). Catalysed by gephyrin: 138133748.
Step 5: Adenylated molybdopterin <=> Molybdoenzyme molybdenum cofactor. Adenylated molybdopterin + Molybdate <=> Molybdoenzyme molybdenum cofactor + AMP + H2O (R09735, EC 2.10.1.1). Catalysed by gephyrin: 138133748.

[Guanine ribonucleotide degradation, GMP => Urate (module M00959, complete in this genome)]
Step 1: GMP <=> Guanosine. GMP + H2O <=> Guanosine + Orthophosphate (R01227, EC 3.1.3.5). Catalysed by 5'-nucleotidase: 138124556, Nt5b; 5'-nucleotidase: 138137930.
Step 2: Guanosine <=> Guanine. Guanosine + Orthophosphate <=> Guanine + alpha-D-Ribose 1-phosphate (R02147, EC 2.4.2.1). Catalysed by purine-nucleoside phosphorylase: 138141510.
Step 3: Guanine <=> Xanthine. Guanine + H2O <=> Xanthine + Ammonia (R01676, EC 3.5.4.3). Catalysed by guanine deaminase: DhpD (138123319).
Step 4: Xanthine <=> Urate. Reaction R02103 (138140196, 138140197), as in step 7 of module M00958. Alternatively: Reaction R02107 (138140196, 138140197), as in step 7 of module M00958.
